Published model iYO844: Secondary transporters
Organism: an organism that the file does not name
2 reactions and 1 gene.
The model file names no subsystems; reactions are grouped by the subsystem or pathway that their identifiers have in BiGG, VMH, KEGG or MetaCyc, so a group may be only a fragment of its pathway.

reaction | equation | compartment | EC | gene rule | PMID
SBTt2: D-sorbitol transport in via proton symport | h [extracellular] + sbt-D [extracellular] => h [cytoplasm] + sbt-D [cytoplasm] | several | - | BG12795 | -
CHORt2: chorismate transport in/out via proton symport | chor [extracellular] + h [extracellular] <=> chor [cytoplasm] + h [cytoplasm] | several | - | - | -